Glycerophospholipid metabolism in Eisenbergiella nov ERR2221178 (part 1 of 2)
Subsystem of AGORA2 Eisenbergiella nov ERR2221178, a genome-scale metabolic model of Eisenbergiella nov ERR2221178, version 2.01. It holds 136 reactions and 21 genes.

1. 14-methyl-hexa-decanoyl-ACP[acyl-carrier-protein] transferase, EC 2.3.1.180
   14-methyl-hexa-decanoyl-ACP + CoA ⇌ acyl carrier protein + fa12coa,Anteiso-C17:0 CoA Anteisoheptadecanoyl-CoA  (cytosol)
   Genes: ERR2221178.contigs.RAST.CDS.2778 or ERR2221178.contigs.RAST.CDS.4111
   MetaNetX MNXR53361

2. 2-methylbutanoyl-CoA[acyl-carrier-protein] transferase, EC 2.3.1.180
   2-methylbutanoyl-CoA(4-) + acyl carrier protein ⇌ 2-methylbutanoyl-ACP,2-methylbutyryl-ACP + CoA  (cytosol)
   Genes: ERR2221178.contigs.RAST.CDS.2778 or ERR2221178.contigs.RAST.CDS.4111
   MetaNetX MNXR53357

3. 12-methyl-tetra-decanoyl-ACP[acyl-carrier-protein] transferase, EC 2.3.1.180
   12-methyl-tetra-decanoyl-ACP + CoA ⇌ acyl carrier protein + fa4coa,Anteiso-C15:0 CoA Anteisopentadecanoyl-CoA  (cytosol)
   Genes: ERR2221178.contigs.RAST.CDS.4111 or ERR2221178.contigs.RAST.CDS.2778
   MetaNetX MNXR53360

4. 2-methylpropionyl-CoA[acyl-carrier-protein] transferase, EC 2.3.1.180
   acyl carrier protein + isobutyryl-CoA(4-) ⇌ 2-methylpropionyl-ACP,isobutyryl-ACP + CoA  (cytosol)
   Genes: ERR2221178.contigs.RAST.CDS.4111 or ERR2221178.contigs.RAST.CDS.2778
   MetaNetX MNXR53359

5. 14-methyl-pentadecanoyl-ACP[acyl-carrier-protein] transferase, EC 2.3.1.180
   14-methyl-pentadecanoyl-ACP + CoA ⇌ acyl carrier protein + fa6coa,Iso-C16:0 CoA Isohexadecanoyl-CoA  (cytosol)
   Genes: ERR2221178.contigs.RAST.CDS.2778 or ERR2221178.contigs.RAST.CDS.4111
   MetaNetX MNXR53365

6. 15-methyl-hexa-decanoyl-ACP[acyl-carrier-protein] transferase, EC 2.3.1.180
   15-methyl-hexa-decanoyl-ACP + CoA ⇌ acyl carrier protein + fa11coa, Iso-C17:0 CoA Isoheptadecanoyl-CoA  (cytosol)
   Genes: ERR2221178.contigs.RAST.CDS.2778 or ERR2221178.contigs.RAST.CDS.4111
   MetaNetX MNXR53363

7. 13-methyl-tetra-decanoyl-ACP[acyl-carrier-protein] transferase, EC 2.3.1.180
   13-methyl-tetra-decanoyl-ACP + CoA ⇌ acyl carrier protein + fa3coa,Iso-C15:0 CoA Isopentadecanoyl-CoA  (cytosol)
   Genes: ERR2221178.contigs.RAST.CDS.4111 or ERR2221178.contigs.RAST.CDS.2778
   MetaNetX MNXR53362

8. 12-methyl-tridecanoyl-ACP[acyl-carrier-protein] transferase, EC 2.3.1.180
   12-methyl-tridecanoyl-ACP + CoA ⇌ acyl carrier protein + fa1coa,Iso-C14:0 CoA Isotetradecanoyl-CoA  (cytosol)
   Genes: ERR2221178.contigs.RAST.CDS.4111 or ERR2221178.contigs.RAST.CDS.2778
   MetaNetX MNXR53364

9. 3-methylbutanoyl-CoA[acyl-carrier-protein] transferase, EC 2.3.1.180
   acyl carrier protein + Isovaleryl-CoA ⇌ 3-methylbutanoyl-ACP,isovaleryl-ACP + CoA  (cytosol)
   Genes: ERR2221178.contigs.RAST.CDS.2778 or ERR2221178.contigs.RAST.CDS.4111
   MetaNetX MNXR53358

10. hexadecanoyl-ACP[acyl-carrier-protein] transferase, EC 2.3.1.180
   CoA + Palmitoyl-ACP (n-C16:0ACP) ⇌ acyl carrier protein + Palmitoyl-CoA (n-C16:0CoA)  (cytosol)
   Genes: ERR2221178.contigs.RAST.CDS.4111 or ERR2221178.contigs.RAST.CDS.2778
   MetaNetX MNXR78083

11. stearyl-ACP[acyl-carrier-protein] transferase, EC 2.3.1.180
   CoA + Octadecanoyl-ACP (n-C18:0ACP) ⇌ acyl carrier protein + Stearoyl-CoA (n-C18:0CoA)  (cytosol)
   Genes: ERR2221178.contigs.RAST.CDS.2778 or ERR2221178.contigs.RAST.CDS.4111
   MetaNetX MNXR53368

12. tetradecanoyl-ACP[acyl-carrier-protein] transferase, EC 2.3.1.180
   CoA + Myristoyl-ACP (n-C14:0ACP) ⇌ acyl carrier protein + Tetradecanoyl-CoA (n-C14:0CoA)  (cytosol)
   Genes: ERR2221178.contigs.RAST.CDS.2778 or ERR2221178.contigs.RAST.CDS.4111
   MetaNetX MNXR53366

13. myristoyl-1-acylglycerol-3-phosphate O-acyltransferase, EC 2.3.1.51
   1-tetradecanoyl-sn-glycerol 3-phosphate + Tetradecanoyl-CoA (n-C14:0CoA) → CoA + 1,2-ditetradecanoyl-sn-glycerol 3-phosphate  (cytosol)
   Genes: ERR2221178.contigs.RAST.CDS.1643 or ERR2221178.contigs.RAST.CDS.527
   MetaNetX MNXR94333

14. CDP-diacylglycerol synthetase (n-C14:0), EC 2.7.7.41
   CTP + H+ + 1,2-ditetradecanoyl-sn-glycerol 3-phosphate → CDP-1,2-ditetradecanoylglycerol + Diphosphate  (cytosol)
   Genes: ERR2221178.contigs.RAST.CDS.5158
   MetaNetX MNXR82152

15. Phosphatidylglycerol synthase (n-C14:0), EC 2.7.8.5
   CDP-1,2-ditetradecanoylglycerol + Glycerol 3-phosphate → CMP + H+ + Phosphatidylglycerophosphate (ditetradecanoyl, n-C14:0)  (cytosol)
   Genes: ERR2221178.contigs.RAST.CDS.749 or ERR2221178.contigs.RAST.CDS.5932
   MetaNetX MNXR69693

16. stearoyl-1-acylglycerol-3-phosphate O-acyltransferase, EC 2.3.1.51
   1-octadecanoyl-sn-glycerol 3-phosphate + Stearoyl-CoA (n-C18:0CoA) → CoA + 1,2-dioctadecanoyl-sn-glycerol 3-phosphate  (cytosol)
   Genes: ERR2221178.contigs.RAST.CDS.1643 or ERR2221178.contigs.RAST.CDS.527
   MetaNetX MNXR94334

17. CDP-diacylglycerol synthetase (n-C18:0), EC 2.7.7.41
   CTP + H+ + 1,2-dioctadecanoyl-sn-glycerol 3-phosphate → CDP-1,2-dioctadecanoylglycerol + Diphosphate  (cytosol)
   Genes: ERR2221178.contigs.RAST.CDS.5158
   MetaNetX MNXR82154

18. Phosphatidylglycerol synthase (n-C18:0), EC 2.7.8.5
   CDP-1,2-dioctadecanoylglycerol + Glycerol 3-phosphate → CMP + H+ + Phosphatidylglycerophosphate (dioctadecanoyl, n-C18:0)  (cytosol)
   Genes: ERR2221178.contigs.RAST.CDS.5932 or ERR2221178.contigs.RAST.CDS.749
   MetaNetX MNXR69698

19. phosphatidylglycerol phosphate phosphatase (n-C18:0), EC 3.1.3.27
   H2O + Phosphatidylglycerophosphate (dioctadecanoyl, n-C18:0) → Phosphatidylglycerol (dioctadecanoyl, n-C18:0) + phosphate  (cytosol)
   MetaNetX MNXR69686

20. stearoyl-cardiolipin synthase, EC 2.7.8.-
   2 Phosphatidylglycerol (dioctadecanoyl, n-C18:0) ⇌ cardiolipin (tetraoctadecanoyl, n-C18:0) + Glycerol  (cytosol)
   Genes: ERR2221178.contigs.RAST.CDS.2125 or ERR2221178.contigs.RAST.CDS.5598
   MetaNetX MNXR80555

21. myristoyl-cardiolipin synthase, EC 2.7.8.-
   2 Phosphatidylglycerol (ditetradecanoyl, n-C14:0) ⇌ cardiolipin (tetratetradecanoyl, n-C14:0) + Glycerol  (cytosol)
   Genes: ERR2221178.contigs.RAST.CDS.5598 or ERR2221178.contigs.RAST.CDS.2125
   MetaNetX MNXR94338

22. palmitoyl-cardiolipin synthase, EC 2.7.8.-
   2 Phosphatidylglycerol (dihexadecanoyl, n-C16:0) ⇌ cardiolipin (tetrahexadecanoyl, n-C16:0) + Glycerol  (cytosol)
   Genes: ERR2221178.contigs.RAST.CDS.2125 or ERR2221178.contigs.RAST.CDS.5598
   MetaNetX MNXR80553

23. anteisopentadecanoyl-cardiolipin synthase, EC 2.7.8.-
   2 Phosphatidylglycerol (12-methyl-tetradecanoyl, anteiso-C15) ⇌ cardiolipin (12-methyl-tetradecanoyl, anteiso-C15) + Glycerol  (cytosol)
   Genes: ERR2221178.contigs.RAST.CDS.5598 or ERR2221178.contigs.RAST.CDS.2125
   MetaNetX MNXR80560

24. anteisoheptadecanoyl-cardiolipin synthase, EC 2.7.8.-
   2 Phosphatidylglycerol (14-methyl-hexadecanoyl, anteiso-C17) ⇌ cardiolipin (14-methyl-hexadecanoyl, anteiso-C17) + Glycerol  (cytosol)
   Genes: ERR2221178.contigs.RAST.CDS.2125 or ERR2221178.contigs.RAST.CDS.5598
   MetaNetX MNXR80557

25. isotetradecanoyl-cardiolipin synthase, EC 2.7.8.-
   2 Phosphatidylglycerol (12-methyltridecanoyl, iso-C14) ⇌ cardiolipin (12-methyl-tridecanoyl, iso-C14) + Glycerol  (cytosol)
   Genes: ERR2221178.contigs.RAST.CDS.2125 or ERR2221178.contigs.RAST.CDS.5598
   MetaNetX MNXR80558

26. isopentadecanoyl-cardiolipin synthase, EC 2.7.8.-
   2 Phosphatidylglycerol (13-methyltetradecanoyl, iso-C15) ⇌ cardiolipin (13-methyl-tetradecanoyl, iso-C15) + Glycerol  (cytosol)
   Genes: ERR2221178.contigs.RAST.CDS.2125 or ERR2221178.contigs.RAST.CDS.5598
   MetaNetX MNXR80559

27. isohexadecanoyl-cardiolipin synthase, EC 2.7.8.-
   2 Phosphatidylglycerol (14-methylpentadecanoyl, iso-C16) ⇌ cardiolipin (14-methyl-pentadecanoyl, iso-C16) + Glycerol  (cytosol)
   Genes: ERR2221178.contigs.RAST.CDS.2125 or ERR2221178.contigs.RAST.CDS.5598
   MetaNetX MNXR80561

28. isoheptadecanoyl-cardiolipin synthase, EC 2.7.8.-
   2 Phosphatidylglycerol (15-methyl-hexadecanoyl, iso-C17) ⇌ cardiolipin (15-methyl-hexadecanoyl, iso-C17) + Glycerol  (cytosol)
   Genes: ERR2221178.contigs.RAST.CDS.5598 or ERR2221178.contigs.RAST.CDS.2125
   MetaNetX MNXR80556

29. Glycerol dehydrogenase, EC 1.1.1.6
   Glycerol + NAD+ → glycerone + H+ + NADH  (cytosol)
   Genes: ERR2221178.contigs.RAST.CDS.5543
   MetaNetX MNXR69172

30. Glycerol Kinase, EC 2.7.1.30
   ATP + Glycerol → ADP + Glycerol 3-phosphate + H+  (cytosol)
   Genes: ERR2221178.contigs.RAST.CDS.278 or ERR2221178.contigs.RAST.CDS.2769
   Rhea 21647; KEGG R00847; MetaNetX MNXR100348

31. glycerol-3-phosphate acyltransferase (C12:0), EC 2.3.1.15
   Dodecanoyl-ACP (n-C12:0ACP) + Glycerol 3-phosphate → 1-acyl-sn-glycerol 3-phosphate(2-) + acyl carrier protein  (cytosol)
   Genes: ERR2221178.contigs.RAST.CDS.4620 and ERR2221178.contigs.RAST.CDS.4654
   MetaNetX MNXR55513

32. 1-tetradecanoyl-sn-glycerol 3-phosphate O-acyltransferase (n-C12:0), EC 2.3.1.51
   1-acyl-sn-glycerol 3-phosphate(2-) + Dodecanoyl-ACP (n-C12:0ACP) → acyl carrier protein + 1,2-didodecanoyl-sn-glycerol 3-phosphate  (cytosol)
   Genes: ERR2221178.contigs.RAST.CDS.1643 or ERR2221178.contigs.RAST.CDS.527
   MetaNetX MNXR68311

33. CDP-diacylglycerol synthetase (n-C12:0), EC 2.7.7.41
   CTP + H+ + 1,2-didodecanoyl-sn-glycerol 3-phosphate → CDP-1,2-didodecanoylglycerol + Diphosphate  (cytosol)
   Genes: ERR2221178.contigs.RAST.CDS.5158
   MetaNetX MNXR68647

34. Phosphatidylglycerol synthase (n-C12:0), EC 2.7.8.5
   CDP-1,2-didodecanoylglycerol + Glycerol 3-phosphate → CMP + H+ + Phosphatidylglycerophosphate (didodecanoyl, n-C12:0)  (cytosol)
   Genes: ERR2221178.contigs.RAST.CDS.749 or ERR2221178.contigs.RAST.CDS.5932
   MetaNetX MNXR69692

35. Lysophospholipase L1 (2-acylglycerophosphotidate, n-C12:0), EC 3.1.1.5
   1-acyl-sn-glycerol 3-phosphate(2-) + H2O → laurate + Glycerol 3-phosphate + H+  (cytosol)
   Genes: (ERR2221178.contigs.RAST.CDS.426 or ERR2221178.contigs.RAST.CDS.2830) or ERR2221178.contigs.RAST.CDS.6488
   MetaNetX MNXR3269

36. glycerol-3-phosphate acyltransferase (C14:0), EC 2.3.1.15
   Glycerol 3-phosphate + Myristoyl-ACP (n-C14:0ACP) → 1-tetradecanoyl-sn-glycerol 3-phosphate + acyl carrier protein  (cytosol)
   Genes: ERR2221178.contigs.RAST.CDS.4654 and ERR2221178.contigs.RAST.CDS.4620
   MetaNetX MNXR69065

37. 1-tetradecanoyl-sn-glycerol 3-phosphate O-acyltransferase (n-C14:0), EC 2.3.1.51
   1-tetradecanoyl-sn-glycerol 3-phosphate + Myristoyl-ACP (n-C14:0ACP) → acyl carrier protein + 1,2-ditetradecanoyl-sn-glycerol 3-phosphate  (cytosol)
   Genes: ERR2221178.contigs.RAST.CDS.1643 or ERR2221178.contigs.RAST.CDS.527
   MetaNetX MNXR81582

38. Lysophospholipase L1 (2-acylglycerophosphotidate, n-C14:0), EC 3.1.1.5
   1-tetradecanoyl-sn-glycerol 3-phosphate + H2O → Glycerol 3-phosphate + H+ + tetradecanoate (n-C14:0)  (cytosol)
   Genes: (ERR2221178.contigs.RAST.CDS.2830 or ERR2221178.contigs.RAST.CDS.426) or ERR2221178.contigs.RAST.CDS.6488
   MetaNetX MNXR3270

39. glycerol-3-phosphate acyltransferase (C14:1), EC 2.3.1.15
   Glycerol 3-phosphate + cis-tetradec-7-enoyl-[acyl-carrier protein] (n-C14:1) → 1-tetradec-7-enoyl-sn-glycerol 3-phosphate + acyl carrier protein  (cytosol)
   Genes: ERR2221178.contigs.RAST.CDS.4654 and ERR2221178.contigs.RAST.CDS.4620
   MetaNetX MNXR69066

40. 1-tetradec-7-enoyl-sn-glycerol 3-phosphate O-acyltransferase (n-C14:1), EC 2.3.1.51
   1-tetradec-7-enoyl-sn-glycerol 3-phosphate + cis-tetradec-7-enoyl-[acyl-carrier protein] (n-C14:1) → acyl carrier protein + 1,2-ditetradec-7-enoyl-sn-glycerol 3-phosphate  (cytosol)
   Genes: ERR2221178.contigs.RAST.CDS.527 or ERR2221178.contigs.RAST.CDS.1643
   MetaNetX MNXR68313

41. CDP-diacylglycerol synthetase (n-C14:1), EC 2.7.7.41
   CTP + H+ + 1,2-ditetradec-7-enoyl-sn-glycerol 3-phosphate → CDP-1,2-ditetradec-7-enoylglycerol + Diphosphate  (cytosol)
   Genes: ERR2221178.contigs.RAST.CDS.5158
   MetaNetX MNXR68649

42. Phosphatidylglycerol synthase (n-C14:1), EC 2.7.8.5
   CDP-1,2-ditetradec-7-enoylglycerol + Glycerol 3-phosphate → CMP + H+ + Phosphatidylglycerophosphate (ditetradec-7-enoyl, n-C14:1)  (cytosol)
   Genes: ERR2221178.contigs.RAST.CDS.5932 or ERR2221178.contigs.RAST.CDS.749
   MetaNetX MNXR69694

43. Lysophospholipase L1 (2-acylglycerophosphotidate, n-C14:1), EC 3.1.1.5
   1-tetradec-7-enoyl-sn-glycerol 3-phosphate + H2O → Glycerol 3-phosphate + H+ + tetradecenoate (n-C14:1)  (cytosol)
   Genes: (ERR2221178.contigs.RAST.CDS.426 or ERR2221178.contigs.RAST.CDS.2830) or ERR2221178.contigs.RAST.CDS.6488
   MetaNetX MNXR69333

44. glycerol-3-phosphate acyltransferase (C16:0), EC 2.3.1.15
   Glycerol 3-phosphate + Palmitoyl-ACP (n-C16:0ACP) → 1-hexadecanoyl-sn-glycerol 3-phosphate + acyl carrier protein  (cytosol)
   Genes: ERR2221178.contigs.RAST.CDS.4620 and ERR2221178.contigs.RAST.CDS.4654
   MetaNetX MNXR69067

45. palmitoyl-1-acylglycerol-3-phosphate O-acyltransferase, EC 2.3.1.51
   1-hexadecanoyl-sn-glycerol 3-phosphate + Palmitoyl-CoA (n-C16:0CoA) → CoA + 1,2-dihexadecanoyl-sn-glycerol 3-phosphate  (cytosol)
   Genes: ERR2221178.contigs.RAST.CDS.527 or ERR2221178.contigs.RAST.CDS.1643
   MetaNetX MNXR94332

46. CDP-diacylglycerol synthetase (n-C16:0), EC 2.7.7.41
   CTP + H+ + 1,2-dihexadecanoyl-sn-glycerol 3-phosphate → CDP-1,2-dihexadecanoylglycerol + Diphosphate  (cytosol)
   Genes: ERR2221178.contigs.RAST.CDS.5158
   MetaNetX MNXR82153

47. Phosphatidylglycerol synthase (n-C16:0), EC 2.7.8.5
   CDP-1,2-dihexadecanoylglycerol + Glycerol 3-phosphate → CMP + H+ + Phosphatidylglycerophosphate (dihexadecanoyl, n-C16:0)  (cytosol)
   Genes: ERR2221178.contigs.RAST.CDS.749 or ERR2221178.contigs.RAST.CDS.5932
   MetaNetX MNXR69695

48. 1-hexadecanoyl-sn-glycerol 3-phosphate O-acyltransferase (n-C16:0), EC 2.3.1.51
   1-hexadecanoyl-sn-glycerol 3-phosphate + Palmitoyl-ACP (n-C16:0ACP) → acyl carrier protein + 1,2-dihexadecanoyl-sn-glycerol 3-phosphate  (cytosol)
   Genes: ERR2221178.contigs.RAST.CDS.1643 or ERR2221178.contigs.RAST.CDS.527
   MetaNetX MNXR81583

49. Lysophospholipase L1 (2-acylglycerophosphotidate, n-C16:0), EC 3.1.1.5
   1-hexadecanoyl-sn-glycerol 3-phosphate + H2O → Glycerol 3-phosphate + H+ + Hexadecanoate (n-C16:0)  (cytosol)
   Genes: (ERR2221178.contigs.RAST.CDS.2830 or ERR2221178.contigs.RAST.CDS.426) or ERR2221178.contigs.RAST.CDS.6488
   MetaNetX MNXR69334

50. glycerol-3-phosphate acyltransferase (C16:1), EC 2.3.1.15
   Glycerol 3-phosphate + cis-hexadec-9-enoyl-[acyl-carrier protein] (n-C16:1) → 1-hexadec-9-enoyl-sn-glycerol 3-phosphate + acyl carrier protein  (cytosol)
   Genes: ERR2221178.contigs.RAST.CDS.4620 and ERR2221178.contigs.RAST.CDS.4654
   MetaNetX MNXR82925

51. 1-hexadec-7-enoyl-sn-glycerol 3-phosphate O-acyltransferase (n-C16:1), EC 2.3.1.51
   1-hexadec-9-enoyl-sn-glycerol 3-phosphate + cis-hexadec-9-enoyl-[acyl-carrier protein] (n-C16:1) → acyl carrier protein + 1,2-dihexadec-9-enoyl-sn-glycerol 3-phosphate  (cytosol)
   Genes: ERR2221178.contigs.RAST.CDS.1643 or ERR2221178.contigs.RAST.CDS.527
   MetaNetX MNXR81585

52. CDP-diacylglycerol synthetase (n-C16:1), EC 2.7.7.41
   CTP + H+ + 1,2-dihexadec-9-enoyl-sn-glycerol 3-phosphate → CDP-1,2-dihexadec-9-enoylglycerol + Diphosphate  (cytosol)
   Genes: ERR2221178.contigs.RAST.CDS.5158
   MetaNetX MNXR68652

53. Phosphatidylglycerol synthase (n-C16:1), EC 2.7.8.5
   CDP-1,2-dihexadec-9-enoylglycerol + Glycerol 3-phosphate → CMP + H+ + Phosphatidylglycerophosphate (dihexadec-9-enoyl, n-C16:1)  (cytosol)
   Genes: ERR2221178.contigs.RAST.CDS.5932 or ERR2221178.contigs.RAST.CDS.749
   MetaNetX MNXR69697

54. Lysophospholipase L1 (2-acylglycerophosphotidate, n-C16:1), EC 3.1.1.5
   1-hexadec-9-enoyl-sn-glycerol 3-phosphate + H2O → Glycerol 3-phosphate + H+ + Hexadecenoate (n-C16:1)  (cytosol)
   Genes: (ERR2221178.contigs.RAST.CDS.2830 or ERR2221178.contigs.RAST.CDS.426) or ERR2221178.contigs.RAST.CDS.6488
   MetaNetX MNXR80380

55. glycerol-3-phosphate acyltransferase (C18:0), EC 2.3.1.15
   Glycerol 3-phosphate + Octadecanoyl-ACP (n-C18:0ACP) → 1-octadecanoyl-sn-glycerol 3-phosphate + acyl carrier protein  (cytosol)
   Genes: ERR2221178.contigs.RAST.CDS.4620 and ERR2221178.contigs.RAST.CDS.4654
   MetaNetX MNXR82926

56. 1-octadecanoyl-sn-glycerol 3-phosphate O-acyltransferase (n-C18:0), EC 2.3.1.51
   1-octadecanoyl-sn-glycerol 3-phosphate + Octadecanoyl-ACP (n-C18:0ACP) → acyl carrier protein + 1,2-dioctadecanoyl-sn-glycerol 3-phosphate  (cytosol)
   Genes: ERR2221178.contigs.RAST.CDS.1643 or ERR2221178.contigs.RAST.CDS.527
   MetaNetX MNXR81586

57. Lysophospholipase L1 (2-acylglycerophosphotidate, n-C18:0), EC 3.1.1.5
   1-octadecanoyl-sn-glycerol 3-phosphate + H2O → Glycerol 3-phosphate + H+ + octadecanoate (n-C18:0)  (cytosol)
   Genes: (ERR2221178.contigs.RAST.CDS.426 or ERR2221178.contigs.RAST.CDS.2830) or ERR2221178.contigs.RAST.CDS.6488
   MetaNetX MNXR69336

58. glycerol-3-phosphate acyltransferase (C18:1), EC 2.3.1.15
   Glycerol 3-phosphate + cis-octadec-11-enoyl-[acyl-carrier protein] (n-C18:1) → 1-octadec-11-enoyl-sn-glycerol 3-phosphate + acyl carrier protein  (cytosol)
   Genes: ERR2221178.contigs.RAST.CDS.4654 and ERR2221178.contigs.RAST.CDS.4620
   MetaNetX MNXR82928

59. 1-octadec-7-enoyl-sn-glycerol 3-phosphate O-acyltransferase (n-C18:1), EC 2.3.1.51
   1-octadec-11-enoyl-sn-glycerol 3-phosphate + cis-octadec-11-enoyl-[acyl-carrier protein] (n-C18:1) → acyl carrier protein + 1,2-dioctadec-11-enoyl-sn-glycerol 3-phosphate  (cytosol)
   Genes: ERR2221178.contigs.RAST.CDS.527 or ERR2221178.contigs.RAST.CDS.1643
   MetaNetX MNXR81588

60. CDP-diacylglycerol synthetase (n-C18:1), EC 2.7.7.41
   CTP + H+ + 1,2-dioctadec-11-enoyl-sn-glycerol 3-phosphate → CDP-1,2-dioctadec-11-enoylglycerol + Diphosphate  (cytosol)
   Genes: ERR2221178.contigs.RAST.CDS.5158
   MetaNetX MNXR68654

61. Phosphatidylglycerol synthase (n-C18:1), EC 2.7.8.5
   CDP-1,2-dioctadec-11-enoylglycerol + Glycerol 3-phosphate → CMP + H+ + Phosphatidylglycerophosphate (dioctadec-11-enoyl, n-C18:1)  (cytosol)
   Genes: ERR2221178.contigs.RAST.CDS.749 or ERR2221178.contigs.RAST.CDS.5932
   MetaNetX MNXR69699

62. Lysophospholipase L1 (2-acylglycerophosphotidate, n-C18:1), EC 3.1.1.5
   1-octadec-11-enoyl-sn-glycerol 3-phosphate + H2O → Glycerol 3-phosphate + H+ + octadecenoate (n-C18:1)  (cytosol)
   Genes: (ERR2221178.contigs.RAST.CDS.426 or ERR2221178.contigs.RAST.CDS.2830) or ERR2221178.contigs.RAST.CDS.6488
   MetaNetX MNXR69337

63. anteisopentadecanoyl-glycerol-3-phosphate O-acyltransferase, EC 2.3.1.15
   fa4coa,Anteiso-C15:0 CoA Anteisopentadecanoyl-CoA + Glycerol 3-phosphate + H+ → 1-anteisopentadecanoyl-sn-glycerol 3-phosphate (12-methyl-tetradecanoyl, anteiso-C15) + CoA  (cytosol)
   Genes: ERR2221178.contigs.RAST.CDS.4620 and ERR2221178.contigs.RAST.CDS.4654
   MetaNetX MNXR28666

64. anteisopentadecanoyl-1-acylglycerol-3-phosphate O-acyltransferase, EC 2.3.1.51
   1-anteisopentadecanoyl-sn-glycerol 3-phosphate (12-methyl-tetradecanoyl, anteiso-C15) + fa4coa,Anteiso-C15:0 CoA Anteisopentadecanoyl-CoA → CoA + H+ + 1,2-dianteisopentadecanoyl-sn-glycerol 3-phosphate (12-methyl-tetradecanoyl, anteiso-C15)  (cytosol)
   Genes: ERR2221178.contigs.RAST.CDS.1643 or ERR2221178.contigs.RAST.CDS.527
   MetaNetX MNXR28675

65. anteisopentadecanoyl-phosphatidate cytidylyltransferase, EC 2.7.7.41
   CTP + H+ + 1,2-dianteisopentadecanoyl-sn-glycerol 3-phosphate (12-methyl-tetradecanoyl, anteiso-C15) → CDP-1,2-dianteisopentadecanoylglycerol (12-methyl-tetradecanoyl, anteiso-C15) + Diphosphate  (cytosol)
   Genes: ERR2221178.contigs.RAST.CDS.5158
   MetaNetX MNXR80505

66. anteisopentadecanoyl-CDPdiacylglycerolsn-glycerol-3-phosphate 3-phosphatidyltransferase, EC 2.7.8.5
   CDP-1,2-dianteisopentadecanoylglycerol (12-methyl-tetradecanoyl, anteiso-C15) + Glycerol 3-phosphate → CMP + H+ + Phosphatidylglycerophosphate (12-methyl-tetradecanoyl, anteiso-C15)  (cytosol)
   Genes: ERR2221178.contigs.RAST.CDS.5932 or ERR2221178.contigs.RAST.CDS.749
   MetaNetX MNXR28720

67. anteisoheptadecanoyl-glycerol-3-phosphate O-acyltransferase, EC 2.3.1.15
   fa12coa,Anteiso-C17:0 CoA Anteisoheptadecanoyl-CoA + Glycerol 3-phosphate → 1-anteisoheptadecanoyl-sn-glycerol 3-phosphate (14-methyl-hexadecanoyl, anteiso-C17) + CoA  (cytosol)
   Genes: ERR2221178.contigs.RAST.CDS.4654 and ERR2221178.contigs.RAST.CDS.4620
   MetaNetX MNXR28663

68. anteisoheptadecanoyl-1-acylglycerol-3-phosphate O-acyltransferase, EC 2.3.1.51
   1-anteisoheptadecanoyl-sn-glycerol 3-phosphate (14-methyl-hexadecanoyl, anteiso-C17) + fa12coa,Anteiso-C17:0 CoA Anteisoheptadecanoyl-CoA → CoA + 1,2-dianteisoheptadecanoyl-sn-glycerol 3-phosphate (14-methyl-hexadecanoyl, anteiso-C17)  (cytosol)
   Genes: ERR2221178.contigs.RAST.CDS.527 or ERR2221178.contigs.RAST.CDS.1643
   MetaNetX MNXR28671

69. anteisoheptadecanoyl-phosphatidate cytidylyltransferase, EC 2.7.7.41
   CTP + H+ + 1,2-dianteisoheptadecanoyl-sn-glycerol 3-phosphate (14-methyl-hexadecanoyl, anteiso-C17) → CDP-1,2-dianteisoheptadecanoylglycerol (14-methyl-hexadecanoyl, anteiso-C17) + Diphosphate  (cytosol)
   Genes: ERR2221178.contigs.RAST.CDS.5158
   MetaNetX MNXR80502

70. anteisoheptadecanoyl-CDPdiacylglycerolsn-glycerol-3-phosphate 3-phosphatidyltransferase, EC 2.7.8.5
   CDP-1,2-dianteisoheptadecanoylglycerol (14-methyl-hexadecanoyl, anteiso-C17) + Glycerol 3-phosphate → CMP + H+ + Phosphatidylglycerophosphate (14-methyl-hexadecanoyl, anteiso-C17)  (cytosol)
   Genes: ERR2221178.contigs.RAST.CDS.5932 or ERR2221178.contigs.RAST.CDS.749
   MetaNetX MNXR28717

71. anteisoheptadecanoyl-Phosphatidylglycerophosphate phosphohydrolase, EC 3.1.3.27
   H2O + Phosphatidylglycerophosphate (14-methyl-hexadecanoyl, anteiso-C17) → Phosphatidylglycerol (14-methyl-hexadecanoyl, anteiso-C17) + phosphate  (cytosol)
   MetaNetX MNXR28723